One subsystem of metaCycRxns (SysBioChalmers/RAVEN), a genome-scale metabolic model of an organism or community that the file does not name: 17 reactions.

1. acetyl-phosphate ammonia:thioredoxin disulfide oxidoreductase (glycine-forming), EC 1.21.4.2
   Glycine + H+ + Phosphate + Red-Thioredoxin → Acetylphosphate + NH3 + Ox-Thioredoxin + H2O

2. ATP:acetate phosphotransferase, EC 2.7.2.15, 2.7.2.1
   Acetate + ATP ⇌ Acetylphosphate + ADP

3. Guanine aminohydrolase, EC 3.5.4.3
   Guanine + H+ + H2O → NH3 + XAN

4. xanthine:NAD+ oxidoreductase, EC 1.17.1.4
   NAD + H2O + XAN ⇌ NADH + H+ + Urate

5. rxn01543
   H2O + XAN → 5-Ureido-4-imidazole carboxylate + H+

6. rxn03323
   5-Ureido-4-imidazole carboxylate + 2 H+ + H2O → 5-Amino-4-imidazole carboxylate + NH3 + CO2

7. rxn03235
   5-Amino-4-imidazole carboxylate → CO2 + Aminoimidazole

8. 4-aminoimidazole aminohydrolase, EC 3.5.4.8
   Aminoimidazole + H+ + H2O → NH3 + Imidazolone

9. rxn02827
   Imidazolone + H2O → Formiminoglycine

10. 5-Formiminotetrahydrofolate:glycine N-formiminotransferase, EC 2.1.2.4
   5-Formiminotetrahydrofolate + Glycine ⇌ Formiminoglycine + H4PteGlun

11. RXN-8755
   an oxidized electron carrier + Purine + H2O → A(H2) + HYXN

12. Xanthine:NAD+ oxidoreductase, EC 1.17.1.4
   HYXN + NAD + H2O → NADH + H+ + XAN

13. RXN-8752
   6,8-dihydroxypurine + 2 NAD + H2O → 2 NADH + 2 H+ + Urate

14. 5-Formiminotetrahydrofolate ammonia-lyase (cyclizing), EC 4.3.1.4
   5-Formiminotetrahydrofolate + 2 H+ ⇌ 5-10-METHENYL-THF-GLU-N + NH3

15. 5,10-Methenyltetrahydrofolate 5-hydrolase(decyclizing), EC 3.5.4.9
   5-10-METHENYL-THF-GLU-N + H2O ⇌ FORMYL-THF-GLU-N + H+

16. 10-Formyltetrahydrofolate amidohydrolase, EC 3.5.1.10
   FORMYL-THF-GLU-N + H2O → Formate + H+ + H4PteGlun

17. Formate:NAD+ oxidoreductase, EC 1.17.1.9
   Formate + NAD ⇌ CO2 + NADH

Subsystem: purine nucleobases degradation I (anaerobic)